# Cardiolipin Biosynthesis CL(18:0/14:0/22:6(4Z,7Z,10Z,13Z,16Z,19Z)/18:2(9Z,12Z)) (SMP0289389)

Organism: Mus musculus
Category: Metabolite Pathway / Metabolic

## Description
Cardiolipin (CL) is an important component of the inner mitochondrial membrane where it constitutes about 20% of the total lipid composition. It is essential for the optimal function of numerous enzymes that are involved in mitochondrial energy metabolism (Wikipedia). Cardiolipin biosynthesis occurs mainly in the mitochondria, but there also exists an alternative synthesis route for CDP-diacylglycerol that takes place in the endoplasmic reticulum. This second route may supplement this pathway. All membrane-localized enzymes are coloured dark green in the image. First, dihydroxyacetone phosphate (or glycerone phosphate) from glycolysis is used by the cytosolic enzyme glycerol-3-phosphate dehydrogenase [NAD(+)] to synthesize sn-glycerol 3-phosphate. Second, the mitochondrial outer membrane enzyme glycerol-3-phosphate acyltransferase esterifies an acyl-group to the sn-1 position of sn-glycerol 3-phosphate to form 1-acyl-sn-glycerol 3-phosphate (lysophosphatidic acid or LPA). Third, the enzyme 1-acyl-sn-glycerol-3-phosphate acyltransferase converts LPA into phosphatidic acid (PA or 1,2-diacyl-sn-glycerol 3-phosphate) by esterifying an acyl-group to the sn-2 position of the glycerol backbone. PA is then transferred to the inner mitochondrial membrane to continue cardiolipin synthesis. Fourth, magnesium-dependent phosphatidate cytidylyltransferase catalyzes the conversion of PA into CDP-diacylglycerol. Fifth, CDP-diacylglycerol--glycerol-3-phosphate 3-phosphatidyltransferase synthesizes phosphatidylglycerophosphate (PGP). Sixth, phosphatidylglycerophosphatase and protein-tyrosine phosphatase dephosphorylates PGP to form phosphatidylglycerol (PG). Last, cardiolipin synthase catalyzes the synthesis of cardiolipin by transferring a phosphatidyl group from a second CDP-diacylglycerol to PG. It requires a divalent metal cation cofactor.

## References
PMID 3027100, PMID 3755721, PMID 3015943, PMID 1721057, PMID 16682971, PMID 16141072